Glutathione metabolism in Lysinibacillus sphaericus C3-41
Subsystem of AGORA 1.03 Lysinibacillus sphaericus C3-41, a genome-scale metabolic model of Lysinibacillus sphaericus C3-41. It holds 4 reactions and 7 genes.

1. Alanyl Aminopeptidase (Cys-Gly), EC 3.4.11.1, 3.4.11.2, 3.4.11.23
   L-cysteinylglycine + H2O -> L-cysteine + Glycine  (cytosol)
   Genes: g.1506.peg.3759 or g.1506.peg.4559 or (g.1506.peg.2820 or g.1506.peg.2668 or g.1506.peg.1772)

2. 5-Oxoproline Amidohydrolase (ATP-Hydrolysing) (Ir)
   5-oxoprolinate + ATP + 2 H2O -> ADP + L-glutamate(1-) + H+ + phosphate  (cytosol)
   Genes: g.1506.peg.698

3. Gamma-glutamyltransferase
   L-cysteinylglycine + L-glutamate(1-) -> Reduced glutathione + H2O  (cytosol)
   Genes: unknown gene

4. Glutathione Peroxidase
   2 Reduced glutathione + Hydrogen peroxide -> Oxidized glutathione + 2 H2O  (cytosol)
   Genes: g.1506.peg.3397 or g.1506.peg.3397

Genes: g.1506.peg.3759, g.1506.peg.4559, g.1506.peg.2820, g.1506.peg.2668, g.1506.peg.1772, g.1506.peg.3397, g.1506.peg.698